Vibrio vulnificus YJ016 (ModelSEED/ProjectNotebooks): Valine, leucine and isoleucine biosynthesis
Organism: Vibrio vulnificus YJ016
10 reactions and 8 genes.
The model file names no subsystems; reactions are grouped by the subsystem or pathway that their identifiers have in BiGG, VMH, KEGG or MetaCyc, so a group may be only a fragment of its pathway.

1. L-Valine:pyruvate aminotransferase, EC 2.6.1.66
   L-Valine + Pyruvate ⇌ L-Alanine + 3-Methyl-2-oxobutanoate  (cytosol)
   Genes: peg_87

2. 3-Carboxy-3-hydroxy-4-methylpentanoate 3-methyl-2-oxobutanoate-lyase, EC 2.3.3.13, 4.1.3.12
   H2O + Acetyl-CoA + 3-Methyl-2-oxobutanoate → H+ + CoA + 2-Isopropylmalate  (cytosol)
   Genes: peg_555

3. 2-Isopropylmalate hydro-lyase, EC 4.2.1.33
   2-Isopropylmalate ⇌ H2O + 2-Isopropylmaleate  (cytosol)
   Genes: peg_553 and peg_5390

4. 3-Isopropylmalate hydro-lyase, EC 4.2.1.33
   3-Isopropylmalate ⇌ H2O + 2-Isopropylmaleate  (cytosol)
   Genes: peg_553 and peg_5390

5. (R)-2,3-Dihydroxy-3-methylpentanoate:NADP+ oxidoreductase, EC 1.1.1.86
   2,3-Dihydroxy-3-methylvalerate + NADP ⇌ H+ + NADPH + (R)-3-Hydroxy-3-methyl-2-oxopentanoate  (cytosol)
   Genes: peg_104

6. (S)-2-Aceto-2-hydroxybutanoate:NADP+ oxidoreductase (isomerizing), EC 1.1.1.86, 5.4.99.3
   2-Aceto-2-hydroxybutanoate ⇌ (R)-3-Hydroxy-3-methyl-2-oxopentanoate  (cytosol)
   Genes: peg_104

7. (R)-2,3-Dihydroxy-3-methylpentanoate hydro-lyase, EC 4.2.1.9
   2,3-Dihydroxy-3-methylvalerate → 3MOP + H2O  (cytosol)
   Genes: peg_4908 or peg_3309

8. 3-Isopropylmalate:NAD+ oxidoreductase, EC 1.1.1.85
   3-Isopropylmalate + NAD ⇌ H+ + NADH + 2-isopropyl-3-oxosuccinate  (cytosol)
   Genes: peg_554

9. 2-Oxo-4-methyl-3-carboxypentanoate decarboxylation
   H+ + 2-isopropyl-3-oxosuccinate → CO2 + 4MOP  (cytosol)
   Genes: none (spontaneous)

10. (R)-2,3-Dihydroxy-3-methylbutanoate:NADP+ oxidoreductase, EC 1.1.1.86
   NADP + 2,3-Dihydroxy-isovalerate ⇌ H+ + 2-Oxo-3-hydroxyisovalerate + NADPH  (cytosol)
   Genes: peg_104